One subsystem of Aliivibrio_sp_A11_bc57_testmultiplegenomes (TheMEMOLab/SalmonMicrobialGenomeAtlas_SMGA), a genome-scale metabolic model of an organism or community that the file does not name: 22 reactions and 10 genes.

reaction | equation | compartment | EC | gene rule | PMID
Carbamoyl-Phosphate Synthase (Glutamine-Hydrolysing) | 2 ATP + L-glutamine + H2O + Bicarbonate → 2 ADP + Carbamoyl phosphate + L-glutamate + 2 H+ + phosphate | cytosol | 6.3.5.5 | Aliivibrio_sp._A11_bc57__testmultiplegenomes.RAST.CDS.1779 and Aliivibrio_sp._A11_bc57__testmultiplegenomes.RAST.CDS.1780 | -
aspartate carbamoyltransferase | L-aspartate + Carbamoyl phosphate → N-Carbamoyl-L-aspartate + H+ + phosphate | cytosol | 2.1.3.2 | Aliivibrio_sp._A11_bc57__testmultiplegenomes.RAST.CDS.1861 or Aliivibrio_sp._A11_bc57__testmultiplegenomes.RAST.CDS.1862 | -
Dihydroorotase | (S)-dihydroorotate + H2O ⇌ N-Carbamoyl-L-aspartate + H+ | cytosol | 3.5.2.3 | Aliivibrio_sp._A11_bc57__testmultiplegenomes.RAST.CDS.3483 | -
CTP Synthase (Glutamine) | ATP + L-glutamine + H2O + UTP → ADP + CTP + L-glutamate + 2 H+ + phosphate | cytosol | 6.3.4.2 | Aliivibrio_sp._A11_bc57__testmultiplegenomes.RAST.CDS.2735 | -
dihydoorotic acid dehydrogenase (quinone8) | (S)-dihydroorotate + Ubiquinone-8 → Orotate + Ubiquinol-8 | cytosol | - | Aliivibrio_sp._A11_bc57__testmultiplegenomes.RAST.CDS.880 | -
Orotidine-5-phosphate pyrophosphate phosphoribosyltransferase | Orotate + 5-Phospho-alpha-D-ribose 1-diphosphate → Orotidine 5-phosphate + Diphosphate | cytosol | - | Aliivibrio_sp._A11_bc57__testmultiplegenomes.RAST.CDS.2149 | -
Orotidine-5-Phosphate Decarboxylase | H+ + Orotidine 5-phosphate → CO2 + UMP | cytosol | 4.1.1.23 | Aliivibrio_sp._A11_bc57__testmultiplegenomes.RAST.CDS.254 | -
dihydroorotic acid (menaquinone-8) | (S)-dihydroorotate + Menaquinone 8 → Menaquinol 8 + Orotate | cytosol | - | Aliivibrio_sp._A11_bc57__testmultiplegenomes.RAST.CDS.880 | -
Uridine Kinase (ATP:Uridine) | ATP + Uridine → ADP + H+ + UMP | cytosol | 2.7.1.213, 2.7.1.48 | Aliivibrio_sp._A11_bc57__testmultiplegenomes.RAST.CDS.257 | -
cytidine kinase (dCTP:Cytidine) | Cytidine + dCTP → CMP + dCDP + H+ | cytosol | - | Aliivibrio_sp._A11_bc57__testmultiplegenomes.RAST.CDS.257 | -
cytidine kinase (dUTP:Cytidine) | Cytidine + dUTP → CMP + dUDP + H+ | cytosol | - | Aliivibrio_sp._A11_bc57__testmultiplegenomes.RAST.CDS.257 | -
cytidine kinase (dATP:Cytidine) | Cytidine + dATP → CMP + dADP + H+ | cytosol | - | Aliivibrio_sp._A11_bc57__testmultiplegenomes.RAST.CDS.257 | -
cytidine kinase (dGTP:Cytidine) | Cytidine + dGTP → CMP + dGDP + H+ | cytosol | - | Aliivibrio_sp._A11_bc57__testmultiplegenomes.RAST.CDS.257 | -
cytidine kinase (dTTP:Cytidine) | Cytidine + dTTP → CMP + dTDP + H+ | cytosol | - | Aliivibrio_sp._A11_bc57__testmultiplegenomes.RAST.CDS.257 | -
uridine kinase (GTP:Uridine) | GTP + Uridine → GDP + H+ + UMP | cytosol | 2.7.1.48 | Aliivibrio_sp._A11_bc57__testmultiplegenomes.RAST.CDS.257 | -
uridine kinase (ITP:Uridine) | ITP(3-) + Uridine → H+ + IDP(3-) + UMP | cytosol | 2.7.1.48 | Aliivibrio_sp._A11_bc57__testmultiplegenomes.RAST.CDS.257 | -
uridine kinase (UTP:Uridine) | Uridine + UTP → H+ + UDP + UMP | cytosol | - | Aliivibrio_sp._A11_bc57__testmultiplegenomes.RAST.CDS.257 | -
uridine kinase (dCTP:Uridine) | dCTP + Uridine → dCDP + H+ + UMP | cytosol | - | Aliivibrio_sp._A11_bc57__testmultiplegenomes.RAST.CDS.257 | -
uridine kinase (dUTP:Uridine) | dUTP + Uridine → dUDP + H+ + UMP | cytosol | - | Aliivibrio_sp._A11_bc57__testmultiplegenomes.RAST.CDS.257 | -
uridine kinase (dATP:Uridine) | dATP + Uridine → dADP + H+ + UMP | cytosol | - | Aliivibrio_sp._A11_bc57__testmultiplegenomes.RAST.CDS.257 | -
uridine kinase (dGTP:Uridine) | dGTP + Uridine → dGDP + H+ + UMP | cytosol | - | Aliivibrio_sp._A11_bc57__testmultiplegenomes.RAST.CDS.257 | -
uridine kinase (dTTP:Uridine) | dTTP + Uridine → dTDP + H+ + UMP | cytosol | - | Aliivibrio_sp._A11_bc57__testmultiplegenomes.RAST.CDS.257 | -

Genes: Aliivibrio_sp._A11_bc57__testmultiplegenomes.RAST.CDS.1861, Aliivibrio_sp._A11_bc57__testmultiplegenomes.RAST.CDS.1862, Aliivibrio_sp._A11_bc57__testmultiplegenomes.RAST.CDS.1779, Aliivibrio_sp._A11_bc57__testmultiplegenomes.RAST.CDS.1780, Aliivibrio_sp._A11_bc57__testmultiplegenomes.RAST.CDS.2735, Aliivibrio_sp._A11_bc57__testmultiplegenomes.RAST.CDS.880, Aliivibrio_sp._A11_bc57__testmultiplegenomes.RAST.CDS.3483, Aliivibrio_sp._A11_bc57__testmultiplegenomes.RAST.CDS.254, Aliivibrio_sp._A11_bc57__testmultiplegenomes.RAST.CDS.2149, Aliivibrio_sp._A11_bc57__testmultiplegenomes.RAST.CDS.257

Subsystem: Pyrimidine synthesis